One subsystem of Model Exported from COBRA Toolbox (emilpaulitz/PCM), a genome-scale metabolic model of an organism or community that the file does not name: 5926 reactions and 125 genes (part 215 of 223).

reaction | equation | compartment | EC | gene rule | PMID
photosystem II | 2 H2O, water [chloroplast] + 4 H+, proton [chloroplast] + 4 Photon [chloroplast] + 2 Plastoquinone-9 [chloroplast] + 0.00847227 prot_G00024 [chloroplast] + 0.00585607 prot_G00137 [chloroplast] + 0.00852701 prot_G00232 [chloroplast] + 0.0043989 prot_G00284 [chloroplast] + 0.00411388 prot_G00503 [chloroplast] + 0.00354605 prot_G00579 [chloroplast] + 0.00334461 prot_G00816 [chloroplast] + 0.00721216 prot_G01079 [chloroplast] + 0.0106338 prot_G01365 [chloroplast] + 0.0033811 prot_G01664 [chloroplast] + 0.0266649 prot_G01698 [chloroplast] + 0.0170967 prot_G01717 [chloroplast] + 0.0118793 prot_G01726 [chloroplast] + 0.0144323 prot_P56761 [chloroplast] + 0.00342562 prot_P56779 [chloroplast] + 0.00150243 prot_P56781 [chloroplast] + 0.0025454 prot_P56782 [chloroplast] + 0.00239724 prot_P56790 [chloroplast] + 0.00163125 prot_P60129 [chloroplast] + 0.00139477 prot_P61839 [chloroplast] + 0.00161446 prot_P62095 [chloroplast] + 0.00152104 prot_P62100 [chloroplast] + 0.00138054 prot_P62109 [chloroplast] + 0.00172321 prot_P62113 [chloroplast] => O2, oxygen [chloroplast] + 4 H+, proton [thylakoidLumen] + 2 Plastoquinol-9 [chloroplast] | several | 1.10.3.9 | ATTanz_1_CG10040 and ATTanz_1_CG10540 and ATTanz_1_CG11150 and ATTanz_1_CG11260 and ATTanz_1_1G15490 and ATTanz_1_1G42390 and ATTanz_1_1G59910 and ATTanz_1_1G70640 and ATTanz_1_2G14190 and ATTanz_1_2G29960 and ATTanz_1_3G30260 and ATTanz_1_4G28350 and ATTanz_1_5G66040 and AtCg00070 and AtCg00080 and AtCg00220 and AtCg00270 and AtCg00300 and AtCg00550 and AtCg00560 and AtCg00570 and AtCg00580 and AtCg00690 and AtCg00700 | -
photosystem II | 2 H2O, water [chloroplast] + 4 H+, proton [chloroplast] + 4 Photon [chloroplast] + 2 Plastoquinone-9 [chloroplast] + 0.00847227 prot_G00024 [chloroplast] + 0.00585607 prot_G00137 [chloroplast] + 0.00852701 prot_G00232 [chloroplast] + 0.0043989 prot_G00284 [chloroplast] + 0.00411388 prot_G00503 [chloroplast] + 0.00354605 prot_G00579 [chloroplast] + 0.00334461 prot_G00816 [chloroplast] + 0.00721216 prot_G01079 [chloroplast] + 0.0106338 prot_G01365 [chloroplast] + 0.0106965 prot_G01588 [chloroplast] + 0.0033811 prot_G01636 [chloroplast] + 0.0170967 prot_G01717 [chloroplast] + 0.014829 prot_G01779 [chloroplast] + 0.0144323 prot_P56761 [chloroplast] + 0.00342562 prot_P56779 [chloroplast] + 0.00150243 prot_P56781 [chloroplast] + 0.0025454 prot_P56782 [chloroplast] + 0.00239724 prot_P56790 [chloroplast] + 0.00163125 prot_P60129 [chloroplast] + 0.00139477 prot_P61839 [chloroplast] + 0.00161446 prot_P62095 [chloroplast] + 0.00152104 prot_P62100 [chloroplast] + 0.00138054 prot_P62109 [chloroplast] + 0.00172321 prot_P62113 [chloroplast] => O2, oxygen [chloroplast] + 4 H+, proton [thylakoidLumen] + 2 Plastoquinol-9 [chloroplast] | several | 1.10.3.9 | ATTanz_1_CG10360 and ATTanz_1_CG10430 and ATTanz_1_CG11040 and ATTanz_1_CG11150 and ATTanz_1_1G15490 and ATTanz_1_1G42390 and ATTanz_1_1G59910 and ATTanz_1_1G70640 and ATTanz_1_2G14190 and ATTanz_1_2G29960 and ATTanz_1_3G30260 and ATTanz_1_4G28350 and ATTanz_1_5G66040 and AtCg00070 and AtCg00080 and AtCg00220 and AtCg00270 and AtCg00300 and AtCg00550 and AtCg00560 and AtCg00570 and AtCg00580 and AtCg00690 and AtCg00700 | -
photosystem II | 2 H2O, water [chloroplast] + 4 H+, proton [chloroplast] + 4 Photon [chloroplast] + 2 Plastoquinone-9 [chloroplast] + 0.00847227 prot_G00024 [chloroplast] + 0.00585607 prot_G00137 [chloroplast] + 0.00852701 prot_G00232 [chloroplast] + 0.0043989 prot_G00284 [chloroplast] + 0.00411388 prot_G00503 [chloroplast] + 0.00354605 prot_G00579 [chloroplast] + 0.00334461 prot_G00816 [chloroplast] + 0.00721216 prot_G01079 [chloroplast] + 0.0106338 prot_G01365 [chloroplast] + 0.0106965 prot_G01588 [chloroplast] + 0.0170967 prot_G01601 [chloroplast] + 0.0033811 prot_G01740 [chloroplast] + 0.014829 prot_G01779 [chloroplast] + 0.0144323 prot_P56761 [chloroplast] + 0.00342562 prot_P56779 [chloroplast] + 0.00150243 prot_P56781 [chloroplast] + 0.0025454 prot_P56782 [chloroplast] + 0.00239724 prot_P56790 [chloroplast] + 0.00163125 prot_P60129 [chloroplast] + 0.00139477 prot_P61839 [chloroplast] + 0.00161446 prot_P62095 [chloroplast] + 0.00152104 prot_P62100 [chloroplast] + 0.00138054 prot_P62109 [chloroplast] + 0.00172321 prot_P62113 [chloroplast] => O2, oxygen [chloroplast] + 4 H+, proton [thylakoidLumen] + 2 Plastoquinol-9 [chloroplast] | several | 1.10.3.9 | ATTanz_1_CG10360 and ATTanz_1_CG10430 and ATTanz_1_CG11030 and ATTanz_1_CG11160 and ATTanz_1_1G15490 and ATTanz_1_1G42390 and ATTanz_1_1G59910 and ATTanz_1_1G70640 and ATTanz_1_2G14190 and ATTanz_1_2G29960 and ATTanz_1_3G30260 and ATTanz_1_4G28350 and ATTanz_1_5G66040 and AtCg00070 and AtCg00080 and AtCg00220 and AtCg00270 and AtCg00300 and AtCg00550 and AtCg00560 and AtCg00570 and AtCg00580 and AtCg00690 and AtCg00700 | -
photosystem II | 2 H2O, water [chloroplast] + 4 H+, proton [chloroplast] + 4 Photon [chloroplast] + 2 Plastoquinone-9 [chloroplast] + 0.00847227 prot_G00024 [chloroplast] + 0.00585607 prot_G00137 [chloroplast] + 0.00852701 prot_G00232 [chloroplast] + 0.0043989 prot_G00284 [chloroplast] + 0.00411388 prot_G00503 [chloroplast] + 0.00354605 prot_G00579 [chloroplast] + 0.00334461 prot_G00816 [chloroplast] + 0.00721216 prot_G01079 [chloroplast] + 0.0106338 prot_G01365 [chloroplast] + 0.0033811 prot_G01568 [chloroplast] + 0.0106965 prot_G01588 [chloroplast] + 0.0170967 prot_G01673 [chloroplast] + 0.014829 prot_G01779 [chloroplast] + 0.0144323 prot_P56761 [chloroplast] + 0.00342562 prot_P56779 [chloroplast] + 0.00150243 prot_P56781 [chloroplast] + 0.0025454 prot_P56782 [chloroplast] + 0.00239724 prot_P56790 [chloroplast] + 0.00163125 prot_P60129 [chloroplast] + 0.00139477 prot_P61839 [chloroplast] + 0.00161446 prot_P62095 [chloroplast] + 0.00152104 prot_P62100 [chloroplast] + 0.00138054 prot_P62109 [chloroplast] + 0.00172321 prot_P62113 [chloroplast] => O2, oxygen [chloroplast] + 4 H+, proton [thylakoidLumen] + 2 Plastoquinol-9 [chloroplast] | several | 1.10.3.9 | ATTanz_1_CG10360 and ATTanz_1_CG10430 and ATTanz_1_CG10940 and ATTanz_1_CG11250 and ATTanz_1_1G15490 and ATTanz_1_1G42390 and ATTanz_1_1G59910 and ATTanz_1_1G70640 and ATTanz_1_2G14190 and ATTanz_1_2G29960 and ATTanz_1_3G30260 and ATTanz_1_4G28350 and ATTanz_1_5G66040 and AtCg00070 and AtCg00080 and AtCg00220 and AtCg00270 and AtCg00300 and AtCg00550 and AtCg00560 and AtCg00570 and AtCg00580 and AtCg00690 and AtCg00700 | -
photosystem II | 2 H2O, water [chloroplast] + 4 H+, proton [chloroplast] + 4 Photon [chloroplast] + 2 Plastoquinone-9 [chloroplast] + 0.00847227 prot_G00024 [chloroplast] + 0.00585607 prot_G00137 [chloroplast] + 0.00852701 prot_G00232 [chloroplast] + 0.0043989 prot_G00284 [chloroplast] + 0.00411388 prot_G00503 [chloroplast] + 0.00354605 prot_G00579 [chloroplast] + 0.00334461 prot_G00816 [chloroplast] + 0.00721216 prot_G01079 [chloroplast] + 0.0106338 prot_G01365 [chloroplast] + 0.0106965 prot_G01588 [chloroplast] + 0.0170967 prot_G01639 [chloroplast] + 0.0033811 prot_G01664 [chloroplast] + 0.014829 prot_G01779 [chloroplast] + 0.0144323 prot_P56761 [chloroplast] + 0.00342562 prot_P56779 [chloroplast] + 0.00150243 prot_P56781 [chloroplast] + 0.0025454 prot_P56782 [chloroplast] + 0.00239724 prot_P56790 [chloroplast] + 0.00163125 prot_P60129 [chloroplast] + 0.00139477 prot_P61839 [chloroplast] + 0.00161446 prot_P62095 [chloroplast] + 0.00152104 prot_P62100 [chloroplast] + 0.00138054 prot_P62109 [chloroplast] + 0.00172321 prot_P62113 [chloroplast] => O2, oxygen [chloroplast] + 4 H+, proton [thylakoidLumen] + 2 Plastoquinol-9 [chloroplast] | several | 1.10.3.9 | ATTanz_1_CG10360 and ATTanz_1_CG10430 and ATTanz_1_CG10930 and ATTanz_1_CG11260 and ATTanz_1_1G15490 and ATTanz_1_1G42390 and ATTanz_1_1G59910 and ATTanz_1_1G70640 and ATTanz_1_2G14190 and ATTanz_1_2G29960 and ATTanz_1_3G30260 and ATTanz_1_4G28350 and ATTanz_1_5G66040 and AtCg00070 and AtCg00080 and AtCg00220 and AtCg00270 and AtCg00300 and AtCg00550 and AtCg00560 and AtCg00570 and AtCg00580 and AtCg00690 and AtCg00700 | -
photosystem II | 2 H2O, water [chloroplast] + 4 H+, proton [chloroplast] + 4 Photon [chloroplast] + 2 Plastoquinone-9 [chloroplast] + 0.00847227 prot_G00024 [chloroplast] + 0.00585607 prot_G00137 [chloroplast] + 0.00852701 prot_G00232 [chloroplast] + 0.0043989 prot_G00284 [chloroplast] + 0.00411388 prot_G00503 [chloroplast] + 0.00354605 prot_G00579 [chloroplast] + 0.00334461 prot_G00816 [chloroplast] + 0.00721216 prot_G01079 [chloroplast] + 0.0106338 prot_G01365 [chloroplast] + 0.0162694 prot_G01576 [chloroplast] + 0.0106965 prot_G01588 [chloroplast] + 0.0033811 prot_G01722 [chloroplast] + 0.014829 prot_G01779 [chloroplast] + 0.0144323 prot_P56761 [chloroplast] + 0.00342562 prot_P56779 [chloroplast] + 0.00150243 prot_P56781 [chloroplast] + 0.0025454 prot_P56782 [chloroplast] + 0.00239724 prot_P56790 [chloroplast] + 0.00163125 prot_P60129 [chloroplast] + 0.00139477 prot_P61839 [chloroplast] + 0.00161446 prot_P62095 [chloroplast] + 0.00152104 prot_P62100 [chloroplast] + 0.00138054 prot_P62109 [chloroplast] + 0.00172321 prot_P62113 [chloroplast] => O2, oxygen [chloroplast] + 4 H+, proton [thylakoidLumen] + 2 Plastoquinol-9 [chloroplast] | several | 1.10.3.9 | ATTanz_1_CG10360 and ATTanz_1_CG10430 and ATTanz_1_CG10730 and ATTanz_1_CG11460 and ATTanz_1_1G15490 and ATTanz_1_1G42390 and ATTanz_1_1G59910 and ATTanz_1_1G70640 and ATTanz_1_2G14190 and ATTanz_1_2G29960 and ATTanz_1_3G30260 and ATTanz_1_4G28350 and ATTanz_1_5G66040 and AtCg00070 and AtCg00080 and AtCg00220 and AtCg00270 and AtCg00300 and AtCg00550 and AtCg00560 and AtCg00570 and AtCg00580 and AtCg00690 and AtCg00700 | -
photosystem II | 2 H2O, water [chloroplast] + 4 H+, proton [chloroplast] + 4 Photon [chloroplast] + 2 Plastoquinone-9 [chloroplast] + 0.00847227 prot_G00024 [chloroplast] + 0.00585607 prot_G00137 [chloroplast] + 0.00852701 prot_G00232 [chloroplast] + 0.0043989 prot_G00284 [chloroplast] + 0.00411388 prot_G00503 [chloroplast] + 0.00354605 prot_G00579 [chloroplast] + 0.00334461 prot_G00816 [chloroplast] + 0.00721216 prot_G01079 [chloroplast] + 0.0106338 prot_G01365 [chloroplast] + 0.0033811 prot_G01568 [chloroplast] + 0.0118793 prot_G01589 [chloroplast] + 0.0266649 prot_G01696 [chloroplast] + 0.0170967 prot_G01717 [chloroplast] + 0.0144323 prot_P56761 [chloroplast] + 0.00342562 prot_P56779 [chloroplast] + 0.00150243 prot_P56781 [chloroplast] + 0.0025454 prot_P56782 [chloroplast] + 0.00239724 prot_P56790 [chloroplast] + 0.00163125 prot_P60129 [chloroplast] + 0.00139477 prot_P61839 [chloroplast] + 0.00161446 prot_P62095 [chloroplast] + 0.00152104 prot_P62100 [chloroplast] + 0.00138054 prot_P62109 [chloroplast] + 0.00172321 prot_P62113 [chloroplast] => O2, oxygen [chloroplast] + 4 H+, proton [thylakoidLumen] + 2 Plastoquinol-9 [chloroplast] | several | 1.10.3.9 | ATTanz_1_CG10300 and ATTanz_1_CG10590 and ATTanz_1_CG10940 and ATTanz_1_CG11150 and ATTanz_1_1G15490 and ATTanz_1_1G42390 and ATTanz_1_1G59910 and ATTanz_1_1G70640 and ATTanz_1_2G14190 and ATTanz_1_2G29960 and ATTanz_1_3G30260 and ATTanz_1_4G28350 and ATTanz_1_5G66040 and AtCg00070 and AtCg00080 and AtCg00220 and AtCg00270 and AtCg00300 and AtCg00550 and AtCg00560 and AtCg00570 and AtCg00580 and AtCg00690 and AtCg00700 | -
photosystem II | 2 H2O, water [chloroplast] + 4 H+, proton [chloroplast] + 4 Photon [chloroplast] + 2 Plastoquinone-9 [chloroplast] + 0.00847227 prot_G00024 [chloroplast] + 0.00585607 prot_G00137 [chloroplast] + 0.00852701 prot_G00232 [chloroplast] + 0.0043989 prot_G00284 [chloroplast] + 0.00411388 prot_G00503 [chloroplast] + 0.00354605 prot_G00579 [chloroplast] + 0.00334461 prot_G00816 [chloroplast] + 0.00721216 prot_G01079 [chloroplast] + 0.0106338 prot_G01365 [chloroplast] + 0.0118793 prot_G01589 [chloroplast] + 0.0170967 prot_G01639 [chloroplast] + 0.0266649 prot_G01696 [chloroplast] + 0.0033811 prot_G01740 [chloroplast] + 0.0144323 prot_P56761 [chloroplast] + 0.00342562 prot_P56779 [chloroplast] + 0.00150243 prot_P56781 [chloroplast] + 0.0025454 prot_P56782 [chloroplast] + 0.00239724 prot_P56790 [chloroplast] + 0.00163125 prot_P60129 [chloroplast] + 0.00139477 prot_P61839 [chloroplast] + 0.00161446 prot_P62095 [chloroplast] + 0.00152104 prot_P62100 [chloroplast] + 0.00138054 prot_P62109 [chloroplast] + 0.00172321 prot_P62113 [chloroplast] => O2, oxygen [chloroplast] + 4 H+, proton [thylakoidLumen] + 2 Plastoquinol-9 [chloroplast] | several | 1.10.3.9 | ATTanz_1_CG10300 and ATTanz_1_CG10590 and ATTanz_1_CG10930 and ATTanz_1_CG11160 and ATTanz_1_1G15490 and ATTanz_1_1G42390 and ATTanz_1_1G59910 and ATTanz_1_1G70640 and ATTanz_1_2G14190 and ATTanz_1_2G29960 and ATTanz_1_3G30260 and ATTanz_1_4G28350 and ATTanz_1_5G66040 and AtCg00070 and AtCg00080 and AtCg00220 and AtCg00270 and AtCg00300 and AtCg00550 and AtCg00560 and AtCg00570 and AtCg00580 and AtCg00690 and AtCg00700 | -
photosystem II | 2 H2O, water [chloroplast] + 4 H+, proton [chloroplast] + 4 Photon [chloroplast] + 2 Plastoquinone-9 [chloroplast] + 0.00847227 prot_G00024 [chloroplast] + 0.00585607 prot_G00137 [chloroplast] + 0.00852701 prot_G00232 [chloroplast] + 0.0043989 prot_G00284 [chloroplast] + 0.00411388 prot_G00503 [chloroplast] + 0.00354605 prot_G00579 [chloroplast] + 0.00334461 prot_G00816 [chloroplast] + 0.00721216 prot_G01079 [chloroplast] + 0.0106338 prot_G01365 [chloroplast] + 0.0033811 prot_G01568 [chloroplast] + 0.0266649 prot_G01696 [chloroplast] + 0.0170967 prot_G01731 [chloroplast] + 0.0118793 prot_G01761 [chloroplast] + 0.0144323 prot_P56761 [chloroplast] + 0.00342562 prot_P56779 [chloroplast] + 0.00150243 prot_P56781 [chloroplast] + 0.0025454 prot_P56782 [chloroplast] + 0.00239724 prot_P56790 [chloroplast] + 0.00163125 prot_P60129 [chloroplast] + 0.00139477 prot_P61839 [chloroplast] + 0.00161446 prot_P62095 [chloroplast] + 0.00152104 prot_P62100 [chloroplast] + 0.00138054 prot_P62109 [chloroplast] + 0.00172321 prot_P62113 [chloroplast] => O2, oxygen [chloroplast] + 4 H+, proton [thylakoidLumen] + 2 Plastoquinol-9 [chloroplast] | several | 1.10.3.9 | ATTanz_1_CG10590 and ATTanz_1_CG10940 and ATTanz_1_CG11450 and ATTanz_1_CG12230 and ATTanz_1_1G15490 and ATTanz_1_1G42390 and ATTanz_1_1G59910 and ATTanz_1_1G70640 and ATTanz_1_2G14190 and ATTanz_1_2G29960 and ATTanz_1_3G30260 and ATTanz_1_4G28350 and ATTanz_1_5G66040 and AtCg00070 and AtCg00080 and AtCg00220 and AtCg00270 and AtCg00300 and AtCg00550 and AtCg00560 and AtCg00570 and AtCg00580 and AtCg00690 and AtCg00700 | -
photosystem II | 2 H2O, water [chloroplast] + 4 H+, proton [chloroplast] + 4 Photon [chloroplast] + 2 Plastoquinone-9 [chloroplast] + 0.00847227 prot_G00024 [chloroplast] + 0.00585607 prot_G00137 [chloroplast] + 0.00852701 prot_G00232 [chloroplast] + 0.0043989 prot_G00284 [chloroplast] + 0.00411388 prot_G00503 [chloroplast] + 0.00354605 prot_G00579 [chloroplast] + 0.00334461 prot_G00816 [chloroplast] + 0.00721216 prot_G01079 [chloroplast] + 0.0106338 prot_G01365 [chloroplast] + 0.0162694 prot_G01576 [chloroplast] + 0.0118793 prot_G01589 [chloroplast] + 0.0266649 prot_G01696 [chloroplast] + 0.0033811 prot_G01765 [chloroplast] + 0.0144323 prot_P56761 [chloroplast] + 0.00342562 prot_P56779 [chloroplast] + 0.00150243 prot_P56781 [chloroplast] + 0.0025454 prot_P56782 [chloroplast] + 0.00239724 prot_P56790 [chloroplast] + 0.00163125 prot_P60129 [chloroplast] + 0.00139477 prot_P61839 [chloroplast] + 0.00161446 prot_P62095 [chloroplast] + 0.00152104 prot_P62100 [chloroplast] + 0.00138054 prot_P62109 [chloroplast] + 0.00172321 prot_P62113 [chloroplast] => O2, oxygen [chloroplast] + 4 H+, proton [thylakoidLumen] + 2 Plastoquinol-9 [chloroplast] | several | 1.10.3.9 | ATTanz_1_CG10300 and ATTanz_1_CG10590 and ATTanz_1_CG10730 and ATTanz_1_CG11360 and ATTanz_1_1G15490 and ATTanz_1_1G42390 and ATTanz_1_1G59910 and ATTanz_1_1G70640 and ATTanz_1_2G14190 and ATTanz_1_2G29960 and ATTanz_1_3G30260 and ATTanz_1_4G28350 and ATTanz_1_5G66040 and AtCg00070 and AtCg00080 and AtCg00220 and AtCg00270 and AtCg00300 and AtCg00550 and AtCg00560 and AtCg00570 and AtCg00580 and AtCg00690 and AtCg00700 | -
photosystem II | 2 H2O, water [chloroplast] + 4 H+, proton [chloroplast] + 4 Photon [chloroplast] + 2 Plastoquinone-9 [chloroplast] + 0.00847227 prot_G00024 [chloroplast] + 0.00585607 prot_G00137 [chloroplast] + 0.00852701 prot_G00232 [chloroplast] + 0.0043989 prot_G00284 [chloroplast] + 0.00411388 prot_G00503 [chloroplast] + 0.00354605 prot_G00579 [chloroplast] + 0.00334461 prot_G00816 [chloroplast] + 0.00721216 prot_G01079 [chloroplast] + 0.0106338 prot_G01365 [chloroplast] + 0.0266649 prot_G01619 [chloroplast] + 0.0033811 prot_G01636 [chloroplast] + 0.0170967 prot_G01673 [chloroplast] + 0.0118793 prot_G01706 [chloroplast] + 0.0144323 prot_P56761 [chloroplast] + 0.00342562 prot_P56779 [chloroplast] + 0.00150243 prot_P56781 [chloroplast] + 0.0025454 prot_P56782 [chloroplast] + 0.00239724 prot_P56790 [chloroplast] + 0.00163125 prot_P60129 [chloroplast] + 0.00139477 prot_P61839 [chloroplast] + 0.00161446 prot_P62095 [chloroplast] + 0.00152104 prot_P62100 [chloroplast] + 0.00138054 prot_P62109 [chloroplast] + 0.00172321 prot_P62113 [chloroplast] => O2, oxygen [chloroplast] + 4 H+, proton [thylakoidLumen] + 2 Plastoquinol-9 [chloroplast] | several | 1.10.3.9 | ATTanz_1_CG10190 and ATTanz_1_CG10500 and ATTanz_1_CG11040 and ATTanz_1_CG11250 and ATTanz_1_1G15490 and ATTanz_1_1G42390 and ATTanz_1_1G59910 and ATTanz_1_1G70640 and ATTanz_1_2G14190 and ATTanz_1_2G29960 and ATTanz_1_3G30260 and ATTanz_1_4G28350 and ATTanz_1_5G66040 and AtCg00070 and AtCg00080 and AtCg00220 and AtCg00270 and AtCg00300 and AtCg00550 and AtCg00560 and AtCg00570 and AtCg00580 and AtCg00690 and AtCg00700 | -
photosystem II | 2 H2O, water [chloroplast] + 4 H+, proton [chloroplast] + 4 Photon [chloroplast] + 2 Plastoquinone-9 [chloroplast] + 0.00847227 prot_G00024 [chloroplast] + 0.00585607 prot_G00137 [chloroplast] + 0.00852701 prot_G00232 [chloroplast] + 0.0043989 prot_G00284 [chloroplast] + 0.00411388 prot_G00503 [chloroplast] + 0.00354605 prot_G00579 [chloroplast] + 0.00334461 prot_G00816 [chloroplast] + 0.00721216 prot_G01079 [chloroplast] + 0.0106338 prot_G01365 [chloroplast] + 0.0170967 prot_G01601 [chloroplast] + 0.0266649 prot_G01619 [chloroplast] + 0.0033811 prot_G01664 [chloroplast] + 0.0118793 prot_G01706 [chloroplast] + 0.0144323 prot_P56761 [chloroplast] + 0.00342562 prot_P56779 [chloroplast] + 0.00150243 prot_P56781 [chloroplast] + 0.0025454 prot_P56782 [chloroplast] + 0.00239724 prot_P56790 [chloroplast] + 0.00163125 prot_P60129 [chloroplast] + 0.00139477 prot_P61839 [chloroplast] + 0.00161446 prot_P62095 [chloroplast] + 0.00152104 prot_P62100 [chloroplast] + 0.00138054 prot_P62109 [chloroplast] + 0.00172321 prot_P62113 [chloroplast] => O2, oxygen [chloroplast] + 4 H+, proton [thylakoidLumen] + 2 Plastoquinol-9 [chloroplast] | several | 1.10.3.9 | ATTanz_1_CG10190 and ATTanz_1_CG10500 and ATTanz_1_CG11030 and ATTanz_1_CG11260 and ATTanz_1_1G15490 and ATTanz_1_1G42390 and ATTanz_1_1G59910 and ATTanz_1_1G70640 and ATTanz_1_2G14190 and ATTanz_1_2G29960 and ATTanz_1_3G30260 and ATTanz_1_4G28350 and ATTanz_1_5G66040 and AtCg00070 and AtCg00080 and AtCg00220 and AtCg00270 and AtCg00300 and AtCg00550 and AtCg00560 and AtCg00570 and AtCg00580 and AtCg00690 and AtCg00700 | -
photosystem II | 2 H2O, water [chloroplast] + 4 H+, proton [chloroplast] + 4 Photon [chloroplast] + 2 Plastoquinone-9 [chloroplast] + 0.00847227 prot_G00024 [chloroplast] + 0.00585607 prot_G00137 [chloroplast] + 0.00852701 prot_G00232 [chloroplast] + 0.0043989 prot_G00284 [chloroplast] + 0.00411388 prot_G00503 [chloroplast] + 0.00354605 prot_G00579 [chloroplast] + 0.00334461 prot_G00816 [chloroplast] + 0.00721216 prot_G01079 [chloroplast] + 0.0106338 prot_G01365 [chloroplast] + 0.0033811 prot_G01568 [chloroplast] + 0.0266649 prot_G01619 [chloroplast] + 0.0118793 prot_G01706 [chloroplast] + 0.0167511 prot_G01767 [chloroplast] + 0.0144323 prot_P56761 [chloroplast] + 0.00342562 prot_P56779 [chloroplast] + 0.00150243 prot_P56781 [chloroplast] + 0.0025454 prot_P56782 [chloroplast] + 0.00239724 prot_P56790 [chloroplast] + 0.00163125 prot_P60129 [chloroplast] + 0.00139477 prot_P61839 [chloroplast] + 0.00161446 prot_P62095 [chloroplast] + 0.00152104 prot_P62100 [chloroplast] + 0.00138054 prot_P62109 [chloroplast] + 0.00172321 prot_P62113 [chloroplast] => O2, oxygen [chloroplast] + 4 H+, proton [thylakoidLumen] + 2 Plastoquinol-9 [chloroplast] | several | 1.10.3.9 | ATTanz_1_CG10190 and ATTanz_1_CG10500 and ATTanz_1_CG10940 and ATTanz_1_CG11350 and ATTanz_1_1G15490 and ATTanz_1_1G42390 and ATTanz_1_1G59910 and ATTanz_1_1G70640 and ATTanz_1_2G14190 and ATTanz_1_2G29960 and ATTanz_1_3G30260 and ATTanz_1_4G28350 and ATTanz_1_5G66040 and AtCg00070 and AtCg00080 and AtCg00220 and AtCg00270 and AtCg00300 and AtCg00550 and AtCg00560 and AtCg00570 and AtCg00580 and AtCg00690 and AtCg00700 | -
photosystem II | 2 H2O, water [chloroplast] + 4 H+, proton [chloroplast] + 4 Photon [chloroplast] + 2 Plastoquinone-9 [chloroplast] + 0.00847227 prot_G00024 [chloroplast] + 0.00585607 prot_G00137 [chloroplast] + 0.00852701 prot_G00232 [chloroplast] + 0.0043989 prot_G00284 [chloroplast] + 0.00411388 prot_G00503 [chloroplast] + 0.00354605 prot_G00579 [chloroplast] + 0.00334461 prot_G00816 [chloroplast] + 0.00721216 prot_G01079 [chloroplast] + 0.0106338 prot_G01365 [chloroplast] + 0.0266649 prot_G01619 [chloroplast] + 0.0170967 prot_G01639 [chloroplast] + 0.0118793 prot_G01706 [chloroplast] + 0.0033811 prot_G01765 [chloroplast] + 0.0144323 prot_P56761 [chloroplast] + 0.00342562 prot_P56779 [chloroplast] + 0.00150243 prot_P56781 [chloroplast] + 0.0025454 prot_P56782 [chloroplast] + 0.00239724 prot_P56790 [chloroplast] + 0.00163125 prot_P60129 [chloroplast] + 0.00139477 prot_P61839 [chloroplast] + 0.00161446 prot_P62095 [chloroplast] + 0.00152104 prot_P62100 [chloroplast] + 0.00138054 prot_P62109 [chloroplast] + 0.00172321 prot_P62113 [chloroplast] => O2, oxygen [chloroplast] + 4 H+, proton [thylakoidLumen] + 2 Plastoquinol-9 [chloroplast] | several | 1.10.3.9 | ATTanz_1_CG10190 and ATTanz_1_CG10500 and ATTanz_1_CG10930 and ATTanz_1_CG11360 and ATTanz_1_1G15490 and ATTanz_1_1G42390 and ATTanz_1_1G59910 and ATTanz_1_1G70640 and ATTanz_1_2G14190 and ATTanz_1_2G29960 and ATTanz_1_3G30260 and ATTanz_1_4G28350 and ATTanz_1_5G66040 and AtCg00070 and AtCg00080 and AtCg00220 and AtCg00270 and AtCg00300 and AtCg00550 and AtCg00560 and AtCg00570 and AtCg00580 and AtCg00690 and AtCg00700 | -
photosystem II | 2 H2O, water [chloroplast] + 4 H+, proton [chloroplast] + 4 Photon [chloroplast] + 2 Plastoquinone-9 [chloroplast] + 0.00847227 prot_G00024 [chloroplast] + 0.00585607 prot_G00137 [chloroplast] + 0.00852701 prot_G00232 [chloroplast] + 0.0043989 prot_G00284 [chloroplast] + 0.00411388 prot_G00503 [chloroplast] + 0.00354605 prot_G00579 [chloroplast] + 0.00334461 prot_G00816 [chloroplast] + 0.00721216 prot_G01079 [chloroplast] + 0.0106338 prot_G01365 [chloroplast] + 0.0033811 prot_G01664 [chloroplast] + 0.0170967 prot_G01673 [chloroplast] + 0.0118793 prot_G01726 [chloroplast] + 0.014829 prot_G01779 [chloroplast] + 0.0144323 prot_P56761 [chloroplast] + 0.00342562 prot_P56779 [chloroplast] + 0.00150243 prot_P56781 [chloroplast] + 0.0025454 prot_P56782 [chloroplast] + 0.00239724 prot_P56790 [chloroplast] + 0.00163125 prot_P60129 [chloroplast] + 0.00139477 prot_P61839 [chloroplast] + 0.00161446 prot_P62095 [chloroplast] + 0.00152104 prot_P62100 [chloroplast] + 0.00138054 prot_P62109 [chloroplast] + 0.00172321 prot_P62113 [chloroplast] => O2, oxygen [chloroplast] + 4 H+, proton [thylakoidLumen] + 2 Plastoquinol-9 [chloroplast] | several | 1.10.3.9 | ATTanz_1_CG10040 and ATTanz_1_CG10430 and ATTanz_1_CG11250 and ATTanz_1_CG11260 and ATTanz_1_1G15490 and ATTanz_1_1G42390 and ATTanz_1_1G59910 and ATTanz_1_1G70640 and ATTanz_1_2G14190 and ATTanz_1_2G29960 and ATTanz_1_3G30260 and ATTanz_1_4G28350 and ATTanz_1_5G66040 and AtCg00070 and AtCg00080 and AtCg00220 and AtCg00270 and AtCg00300 and AtCg00550 and AtCg00560 and AtCg00570 and AtCg00580 and AtCg00690 and AtCg00700 | -
photosystem II | 2 H2O, water [chloroplast] + 4 H+, proton [chloroplast] + 4 Photon [chloroplast] + 2 Plastoquinone-9 [chloroplast] + 0.00847227 prot_G00024 [chloroplast] + 0.00585607 prot_G00137 [chloroplast] + 0.00852701 prot_G00232 [chloroplast] + 0.0043989 prot_G00284 [chloroplast] + 0.00411388 prot_G00503 [chloroplast] + 0.00354605 prot_G00579 [chloroplast] + 0.00334461 prot_G00816 [chloroplast] + 0.00721216 prot_G01079 [chloroplast] + 0.0106338 prot_G01365 [chloroplast] + 0.0118793 prot_G01726 [chloroplast] + 0.0033811 prot_G01740 [chloroplast] + 0.0167511 prot_G01767 [chloroplast] + 0.014829 prot_G01779 [chloroplast] + 0.0144323 prot_P56761 [chloroplast] + 0.00342562 prot_P56779 [chloroplast] + 0.00150243 prot_P56781 [chloroplast] + 0.0025454 prot_P56782 [chloroplast] + 0.00239724 prot_P56790 [chloroplast] + 0.00163125 prot_P60129 [chloroplast] + 0.00139477 prot_P61839 [chloroplast] + 0.00161446 prot_P62095 [chloroplast] + 0.00152104 prot_P62100 [chloroplast] + 0.00138054 prot_P62109 [chloroplast] + 0.00172321 prot_P62113 [chloroplast] => O2, oxygen [chloroplast] + 4 H+, proton [thylakoidLumen] + 2 Plastoquinol-9 [chloroplast] | several | 1.10.3.9 | ATTanz_1_CG10040 and ATTanz_1_CG10430 and ATTanz_1_CG11160 and ATTanz_1_CG11350 and ATTanz_1_1G15490 and ATTanz_1_1G42390 and ATTanz_1_1G59910 and ATTanz_1_1G70640 and ATTanz_1_2G14190 and ATTanz_1_2G29960 and ATTanz_1_3G30260 and ATTanz_1_4G28350 and ATTanz_1_5G66040 and AtCg00070 and AtCg00080 and AtCg00220 and AtCg00270 and AtCg00300 and AtCg00550 and AtCg00560 and AtCg00570 and AtCg00580 and AtCg00690 and AtCg00700 | -
photosystem II | 2 H2O, water [chloroplast] + 4 H+, proton [chloroplast] + 4 Photon [chloroplast] + 2 Plastoquinone-9 [chloroplast] + 0.00847227 prot_G00024 [chloroplast] + 0.00585607 prot_G00137 [chloroplast] + 0.00852701 prot_G00232 [chloroplast] + 0.0043989 prot_G00284 [chloroplast] + 0.00411388 prot_G00503 [chloroplast] + 0.00354605 prot_G00579 [chloroplast] + 0.00334461 prot_G00816 [chloroplast] + 0.00721216 prot_G01079 [chloroplast] + 0.0106338 prot_G01365 [chloroplast] + 0.0170967 prot_G01717 [chloroplast] + 0.0118793 prot_G01726 [chloroplast] + 0.0033811 prot_G01765 [chloroplast] + 0.014829 prot_G01779 [chloroplast] + 0.0144323 prot_P56761 [chloroplast] + 0.00342562 prot_P56779 [chloroplast] + 0.00150243 prot_P56781 [chloroplast] + 0.0025454 prot_P56782 [chloroplast] + 0.00239724 prot_P56790 [chloroplast] + 0.00163125 prot_P60129 [chloroplast] + 0.00139477 prot_P61839 [chloroplast] + 0.00161446 prot_P62095 [chloroplast] + 0.00152104 prot_P62100 [chloroplast] + 0.00138054 prot_P62109 [chloroplast] + 0.00172321 prot_P62113 [chloroplast] => O2, oxygen [chloroplast] + 4 H+, proton [thylakoidLumen] + 2 Plastoquinol-9 [chloroplast] | several | 1.10.3.9 | ATTanz_1_CG10040 and ATTanz_1_CG10430 and ATTanz_1_CG11150 and ATTanz_1_CG11360 and ATTanz_1_1G15490 and ATTanz_1_1G42390 and ATTanz_1_1G59910 and ATTanz_1_1G70640 and ATTanz_1_2G14190 and ATTanz_1_2G29960 and ATTanz_1_3G30260 and ATTanz_1_4G28350 and ATTanz_1_5G66040 and AtCg00070 and AtCg00080 and AtCg00220 and AtCg00270 and AtCg00300 and AtCg00550 and AtCg00560 and AtCg00570 and AtCg00580 and AtCg00690 and AtCg00700 | -
photosystem II | 2 H2O, water [chloroplast] + 4 H+, proton [chloroplast] + 4 Photon [chloroplast] + 2 Plastoquinone-9 [chloroplast] + 0.00847227 prot_G00024 [chloroplast] + 0.00585607 prot_G00137 [chloroplast] + 0.00852701 prot_G00232 [chloroplast] + 0.0043989 prot_G00284 [chloroplast] + 0.00411388 prot_G00503 [chloroplast] + 0.00354605 prot_G00579 [chloroplast] + 0.00334461 prot_G00816 [chloroplast] + 0.00721216 prot_G01079 [chloroplast] + 0.0106338 prot_G01365 [chloroplast] + 0.0106965 prot_G01588 [chloroplast] + 0.0170967 prot_G01601 [chloroplast] + 0.0033811 prot_G01636 [chloroplast] + 0.0266649 prot_G01698 [chloroplast] + 0.0144323 prot_P56761 [chloroplast] + 0.00342562 prot_P56779 [chloroplast] + 0.00150243 prot_P56781 [chloroplast] + 0.0025454 prot_P56782 [chloroplast] + 0.00239724 prot_P56790 [chloroplast] + 0.00163125 prot_P60129 [chloroplast] + 0.00139477 prot_P61839 [chloroplast] + 0.00161446 prot_P62095 [chloroplast] + 0.00152104 prot_P62100 [chloroplast] + 0.00138054 prot_P62109 [chloroplast] + 0.00172321 prot_P62113 [chloroplast] => O2, oxygen [chloroplast] + 4 H+, proton [thylakoidLumen] + 2 Plastoquinol-9 [chloroplast] | several | 1.10.3.9 | ATTanz_1_CG10360 and ATTanz_1_CG10540 and ATTanz_1_CG11030 and ATTanz_1_CG11040 and ATTanz_1_1G15490 and ATTanz_1_1G42390 and ATTanz_1_1G59910 and ATTanz_1_1G70640 and ATTanz_1_2G14190 and ATTanz_1_2G29960 and ATTanz_1_3G30260 and ATTanz_1_4G28350 and ATTanz_1_5G66040 and AtCg00070 and AtCg00080 and AtCg00220 and AtCg00270 and AtCg00300 and AtCg00550 and AtCg00560 and AtCg00570 and AtCg00580 and AtCg00690 and AtCg00700 | -
photosystem II | 2 H2O, water [chloroplast] + 4 H+, proton [chloroplast] + 4 Photon [chloroplast] + 2 Plastoquinone-9 [chloroplast] + 0.00847227 prot_G00024 [chloroplast] + 0.00585607 prot_G00137 [chloroplast] + 0.00852701 prot_G00232 [chloroplast] + 0.0043989 prot_G00284 [chloroplast] + 0.00411388 prot_G00503 [chloroplast] + 0.00354605 prot_G00579 [chloroplast] + 0.00334461 prot_G00816 [chloroplast] + 0.00721216 prot_G01079 [chloroplast] + 0.0106338 prot_G01365 [chloroplast] + 0.0033811 prot_G01636 [chloroplast] + 0.0266649 prot_G01696 [chloroplast] + 0.0118793 prot_G01706 [chloroplast] + 0.0170967 prot_G01717 [chloroplast] + 0.0144323 prot_P56761 [chloroplast] + 0.00342562 prot_P56779 [chloroplast] + 0.00150243 prot_P56781 [chloroplast] + 0.0025454 prot_P56782 [chloroplast] + 0.00239724 prot_P56790 [chloroplast] + 0.00163125 prot_P60129 [chloroplast] + 0.00139477 prot_P61839 [chloroplast] + 0.00161446 prot_P62095 [chloroplast] + 0.00152104 prot_P62100 [chloroplast] + 0.00138054 prot_P62109 [chloroplast] + 0.00172321 prot_P62113 [chloroplast] => O2, oxygen [chloroplast] + 4 H+, proton [thylakoidLumen] + 2 Plastoquinol-9 [chloroplast] | several | 1.10.3.9 | ATTanz_1_CG10190 and ATTanz_1_CG10590 and ATTanz_1_CG11040 and ATTanz_1_CG11150 and ATTanz_1_1G15490 and ATTanz_1_1G42390 and ATTanz_1_1G59910 and ATTanz_1_1G70640 and ATTanz_1_2G14190 and ATTanz_1_2G29960 and ATTanz_1_3G30260 and ATTanz_1_4G28350 and ATTanz_1_5G66040 and AtCg00070 and AtCg00080 and AtCg00220 and AtCg00270 and AtCg00300 and AtCg00550 and AtCg00560 and AtCg00570 and AtCg00580 and AtCg00690 and AtCg00700 | -
photosystem II | 2 H2O, water [chloroplast] + 4 H+, proton [chloroplast] + 4 Photon [chloroplast] + 2 Plastoquinone-9 [chloroplast] + 0.00847227 prot_G00024 [chloroplast] + 0.00585607 prot_G00137 [chloroplast] + 0.00852701 prot_G00232 [chloroplast] + 0.0043989 prot_G00284 [chloroplast] + 0.00411388 prot_G00503 [chloroplast] + 0.00354605 prot_G00579 [chloroplast] + 0.00334461 prot_G00816 [chloroplast] + 0.00721216 prot_G01079 [chloroplast] + 0.0106338 prot_G01365 [chloroplast] + 0.0170967 prot_G01639 [chloroplast] + 0.0266649 prot_G01696 [chloroplast] + 0.0033811 prot_G01722 [chloroplast] + 0.0118793 prot_G01761 [chloroplast] + 0.0144323 prot_P56761 [chloroplast] + 0.00342562 prot_P56779 [chloroplast] + 0.00150243 prot_P56781 [chloroplast] + 0.0025454 prot_P56782 [chloroplast] + 0.00239724 prot_P56790 [chloroplast] + 0.00163125 prot_P60129 [chloroplast] + 0.00139477 prot_P61839 [chloroplast] + 0.00161446 prot_P62095 [chloroplast] + 0.00152104 prot_P62100 [chloroplast] + 0.00138054 prot_P62109 [chloroplast] + 0.00172321 prot_P62113 [chloroplast] => O2, oxygen [chloroplast] + 4 H+, proton [thylakoidLumen] + 2 Plastoquinol-9 [chloroplast] | several | 1.10.3.9 | ATTanz_1_CG10590 and ATTanz_1_CG10930 and ATTanz_1_CG11460 and ATTanz_1_CG12230 and ATTanz_1_1G15490 and ATTanz_1_1G42390 and ATTanz_1_1G59910 and ATTanz_1_1G70640 and ATTanz_1_2G14190 and ATTanz_1_2G29960 and ATTanz_1_3G30260 and ATTanz_1_4G28350 and ATTanz_1_5G66040 and AtCg00070 and AtCg00080 and AtCg00220 and AtCg00270 and AtCg00300 and AtCg00550 and AtCg00560 and AtCg00570 and AtCg00580 and AtCg00690 and AtCg00700 | -
photosystem II | 2 H2O, water [chloroplast] + 4 H+, proton [chloroplast] + 4 Photon [chloroplast] + 2 Plastoquinone-9 [chloroplast] + 0.00847227 prot_G00024 [chloroplast] + 0.00585607 prot_G00137 [chloroplast] + 0.00852701 prot_G00232 [chloroplast] + 0.0043989 prot_G00284 [chloroplast] + 0.00411388 prot_G00503 [chloroplast] + 0.00354605 prot_G00579 [chloroplast] + 0.00334461 prot_G00816 [chloroplast] + 0.00721216 prot_G01079 [chloroplast] + 0.0106338 prot_G01365 [chloroplast] + 0.0170967 prot_G01601 [chloroplast] + 0.0266649 prot_G01696 [chloroplast] + 0.0118793 prot_G01706 [chloroplast] + 0.0033811 prot_G01740 [chloroplast] + 0.0144323 prot_P56761 [chloroplast] + 0.00342562 prot_P56779 [chloroplast] + 0.00150243 prot_P56781 [chloroplast] + 0.0025454 prot_P56782 [chloroplast] + 0.00239724 prot_P56790 [chloroplast] + 0.00163125 prot_P60129 [chloroplast] + 0.00139477 prot_P61839 [chloroplast] + 0.00161446 prot_P62095 [chloroplast] + 0.00152104 prot_P62100 [chloroplast] + 0.00138054 prot_P62109 [chloroplast] + 0.00172321 prot_P62113 [chloroplast] => O2, oxygen [chloroplast] + 4 H+, proton [thylakoidLumen] + 2 Plastoquinol-9 [chloroplast] | several | 1.10.3.9 | ATTanz_1_CG10190 and ATTanz_1_CG10590 and ATTanz_1_CG11030 and ATTanz_1_CG11160 and ATTanz_1_1G15490 and ATTanz_1_1G42390 and ATTanz_1_1G59910 and ATTanz_1_1G70640 and ATTanz_1_2G14190 and ATTanz_1_2G29960 and ATTanz_1_3G30260 and ATTanz_1_4G28350 and ATTanz_1_5G66040 and AtCg00070 and AtCg00080 and AtCg00220 and AtCg00270 and AtCg00300 and AtCg00550 and AtCg00560 and AtCg00570 and AtCg00580 and AtCg00690 and AtCg00700 | -
photosystem II | 2 H2O, water [chloroplast] + 4 H+, proton [chloroplast] + 4 Photon [chloroplast] + 2 Plastoquinone-9 [chloroplast] + 0.00847227 prot_G00024 [chloroplast] + 0.00585607 prot_G00137 [chloroplast] + 0.00852701 prot_G00232 [chloroplast] + 0.0043989 prot_G00284 [chloroplast] + 0.00411388 prot_G00503 [chloroplast] + 0.00354605 prot_G00579 [chloroplast] + 0.00334461 prot_G00816 [chloroplast] + 0.00721216 prot_G01079 [chloroplast] + 0.0106338 prot_G01365 [chloroplast] + 0.0033811 prot_G01568 [chloroplast] + 0.0170967 prot_G01673 [chloroplast] + 0.0266649 prot_G01696 [chloroplast] + 0.0118793 prot_G01706 [chloroplast] + 0.0144323 prot_P56761 [chloroplast] + 0.00342562 prot_P56779 [chloroplast] + 0.00150243 prot_P56781 [chloroplast] + 0.0025454 prot_P56782 [chloroplast] + 0.00239724 prot_P56790 [chloroplast] + 0.00163125 prot_P60129 [chloroplast] + 0.00139477 prot_P61839 [chloroplast] + 0.00161446 prot_P62095 [chloroplast] + 0.00152104 prot_P62100 [chloroplast] + 0.00138054 prot_P62109 [chloroplast] + 0.00172321 prot_P62113 [chloroplast] => O2, oxygen [chloroplast] + 4 H+, proton [thylakoidLumen] + 2 Plastoquinol-9 [chloroplast] | several | 1.10.3.9 | ATTanz_1_CG10190 and ATTanz_1_CG10590 and ATTanz_1_CG10940 and ATTanz_1_CG11250 and ATTanz_1_1G15490 and ATTanz_1_1G42390 and ATTanz_1_1G59910 and ATTanz_1_1G70640 and ATTanz_1_2G14190 and ATTanz_1_2G29960 and ATTanz_1_3G30260 and ATTanz_1_4G28350 and ATTanz_1_5G66040 and AtCg00070 and AtCg00080 and AtCg00220 and AtCg00270 and AtCg00300 and AtCg00550 and AtCg00560 and AtCg00570 and AtCg00580 and AtCg00690 and AtCg00700 | -
photosystem II | 2 H2O, water [chloroplast] + 4 H+, proton [chloroplast] + 4 Photon [chloroplast] + 2 Plastoquinone-9 [chloroplast] + 0.00847227 prot_G00024 [chloroplast] + 0.00585607 prot_G00137 [chloroplast] + 0.00852701 prot_G00232 [chloroplast] + 0.0043989 prot_G00284 [chloroplast] + 0.00411388 prot_G00503 [chloroplast] + 0.00354605 prot_G00579 [chloroplast] + 0.00334461 prot_G00816 [chloroplast] + 0.00721216 prot_G01079 [chloroplast] + 0.0106338 prot_G01365 [chloroplast] + 0.0170967 prot_G01639 [chloroplast] + 0.0033811 prot_G01664 [chloroplast] + 0.0266649 prot_G01696 [chloroplast] + 0.0118793 prot_G01706 [chloroplast] + 0.0144323 prot_P56761 [chloroplast] + 0.00342562 prot_P56779 [chloroplast] + 0.00150243 prot_P56781 [chloroplast] + 0.0025454 prot_P56782 [chloroplast] + 0.00239724 prot_P56790 [chloroplast] + 0.00163125 prot_P60129 [chloroplast] + 0.00139477 prot_P61839 [chloroplast] + 0.00161446 prot_P62095 [chloroplast] + 0.00152104 prot_P62100 [chloroplast] + 0.00138054 prot_P62109 [chloroplast] + 0.00172321 prot_P62113 [chloroplast] => O2, oxygen [chloroplast] + 4 H+, proton [thylakoidLumen] + 2 Plastoquinol-9 [chloroplast] | several | 1.10.3.9 | ATTanz_1_CG10190 and ATTanz_1_CG10590 and ATTanz_1_CG10930 and ATTanz_1_CG11260 and ATTanz_1_1G15490 and ATTanz_1_1G42390 and ATTanz_1_1G59910 and ATTanz_1_1G70640 and ATTanz_1_2G14190 and ATTanz_1_2G29960 and ATTanz_1_3G30260 and ATTanz_1_4G28350 and ATTanz_1_5G66040 and AtCg00070 and AtCg00080 and AtCg00220 and AtCg00270 and AtCg00300 and AtCg00550 and AtCg00560 and AtCg00570 and AtCg00580 and AtCg00690 and AtCg00700 | -

Subsystem: Lightreactions